fisetin_model (AndrasHartmann/OptPipe): heterologous
Organism: an organism or community that the file does not name
14 reactions and 6 genes.

reaction | equation | compartment | EC | gene rule | PMID
4CL: 4-coumarate coA ligase | ATP C10H12N5O13P3 + CoA + 4_coumarate <=> AMP C10H12N5O7P + Diphosphate + 4 coumaryl coa | cytoplasm | - | 4CL | -
CHSR: chalcone synthase reductase | NADPH + 3 Malonyl CoA C24H33N7O19P3S + 4 coumaryl coa <=> NADP+ + 4 CoA + isoliquiritigenin | cytoplasm | - | CHS_R | -
CHI: chalcone isomerase | isoliquiritigenin <=> liquiritigenin | cytoplasm | - | CHI | -
F3H: flavonone 3-hydroxylase | 2-Oxoglutarate + O2 + liquiritigenin <=> CO2 + suc + garbanzol | cytoplasm | - | F3H | -
FLS: Flavonol synthase | 2-Oxoglutarate + O2 + garbanzol <=> CO2 + suc + resokaempferol | cytoplasm | - | FLS | -
FMO: Flavonoid 3'monooxygenase | NADPH + O2 + resokaempferol <=> H2O + NADP+ + fisetin | cytoplasm | - | FMO | -
EX_fisetin: export fisetin | fisetin [cytoplasm] <=> fisetin [extracellular] | several | - | - | -
Boundary reactions, cytoplasm, both ways: 4_coumarate.
Boundary reactions, cytoplasm, leaves the system: 4 coumaryl coa; isoliquiritigenin; liquiritigenin; garbanzol; resokaempferol.
Boundary reactions, extracellular, leaves the system: fisetin.

Genes: 4CL, CHS_R, CHI, F3H, FLS, FMO